A KEGG organism pathway
Organism: Haemophilus influenzae 86-028NP (nontypeable) (Prokaryotes > Bacteria > other Gammaproteobacteria > Haemophilus)
Genes are placed on KEGG's reference pathway by orthology. The organism may not use every step.

## Reaction sequence 1
1. Acetyl-[acyl-carrier protein] + Malonyl-[acyl-carrier protein] => Acetoacetyl-[acp]. Acetyl-[acyl-carrier protein] + Malonyl-[acyl-carrier protein] <=> Acetoacetyl-[acp] + CO2 + Acyl-carrier protein (R04355, EC 2.3.1.41). Catalysed by 3-oxoacyl-[acyl-carrier-protein] synthase I: fabB (NTHI1600).
2. Acetoacetyl-[acp] <=> (3R)-3-Hydroxybutanoyl-[acyl-carrier protein]. (3R)-3-Hydroxybutanoyl-[acyl-carrier protein] + NADP+ <=> Acetoacetyl-[acp] + NADPH + H+ (R04533, EC 1.1.1.100). Catalysed by 3-oxoacyl-[acyl-carrier protein] reductase: fabG (NTHI0244).
3. (3R)-3-Hydroxybutanoyl-[acyl-carrier protein] <=> But-2-enoyl-[acyl-carrier protein]. (3R)-3-Hydroxybutanoyl-[acyl-carrier protein] <=> But-2-enoyl-[acyl-carrier protein] + H2O (R04428, EC 4.2.1.59). Catalysed by 3-hydroxyacyl-[acyl-carrier protein] dehydratase / trans-2-decenoyl-[acyl-carrier protein] isomerase: fabA (NTHI1649); 3-hydroxyacyl-[acyl-carrier-protein] dehydratase: fabZ (NTHI1223).
4. But-2-enoyl-[acyl-carrier protein] <=> Butyryl-[acp]. Butyryl-[acp] + NAD+ <=> But-2-enoyl-[acyl-carrier protein] + NADH + H+ (R04429, EC 1.3.1.9). Catalysed by enoyl-[acyl-carrier protein] reductase I: fabI (NTHI2042). Alternatively: Butyryl-[acp] + NADP+ <=> But-2-enoyl-[acyl-carrier protein] + NADPH + H+ (R04430, EC 1.3.1.10). Catalysed by enoyl-[acyl-carrier protein] reductase I: fabI.
5. Butyryl-[acp] + Malonyl-[acyl-carrier protein] => 3-Oxohexanoyl-[acp]. Butyryl-[acp] + Malonyl-[acyl-carrier protein] <=> 3-Oxohexanoyl-[acp] + CO2 + Acyl-carrier protein (R04952, EC 2.3.1.41). Catalysed by 3-oxoacyl-[acyl-carrier-protein] synthase I: fabB.
6. 3-Oxohexanoyl-[acp] <=> (3R)-3-Hydroxyhexanoyl-[acyl-carrier protein]. (3R)-3-Hydroxyhexanoyl-[acyl-carrier protein] + NADP+ <=> 3-Oxohexanoyl-[acp] + NADPH + H+ (R04953, EC 1.1.1.100). Catalysed by 3-oxoacyl-[acyl-carrier protein] reductase: fabG.
7. (3R)-3-Hydroxyhexanoyl-[acyl-carrier protein] <=> trans-Hex-2-enoyl-[acp]. (3R)-3-Hydroxyhexanoyl-[acyl-carrier protein] <=> trans-Hex-2-enoyl-[acp] + H2O (R04954, EC 4.2.1.59). Catalysed by 3-hydroxyacyl-[acyl-carrier protein] dehydratase / trans-2-decenoyl-[acyl-carrier protein] isomerase: fabA; 3-hydroxyacyl-[acyl-carrier-protein] dehydratase: fabZ.
8. trans-Hex-2-enoyl-[acp] <=> Hexanoyl-[acp]. Hexanoyl-[acp] + NAD+ <=> trans-Hex-2-enoyl-[acp] + NADH + H+ (R04955, EC 1.3.1.9). Catalysed by enoyl-[acyl-carrier protein] reductase I: fabI. Alternatively: Hexanoyl-[acp] + NADP+ <=> trans-Hex-2-enoyl-[acp] + NADPH + H+ (R04956, EC 1.3.1.10). Catalysed by enoyl-[acyl-carrier protein] reductase I: fabI.
9. Hexanoyl-[acp] + Malonyl-[acyl-carrier protein] => 3-Oxooctanoyl-[acp]. Hexanoyl-[acp] + Malonyl-[acyl-carrier protein] <=> 3-Oxooctanoyl-[acp] + CO2 + Acyl-carrier protein (R04957, EC 2.3.1.41). Catalysed by 3-oxoacyl-[acyl-carrier-protein] synthase I: fabB.
10. 3-Oxooctanoyl-[acp] <=> (3R)-3-Hydroxyoctanoyl-[acyl-carrier protein]. (3R)-3-Hydroxyoctanoyl-[acyl-carrier protein] + NADP+ <=> 3-Oxooctanoyl-[acp] + NADPH + H+ (R04536, EC 1.1.1.100). Catalysed by 3-oxoacyl-[acyl-carrier protein] reductase: fabG.
11. (3R)-3-Hydroxyoctanoyl-[acyl-carrier protein] <=> trans-Oct-2-enoyl-[acp]. (3R)-3-Hydroxyoctanoyl-[acyl-carrier protein] <=> trans-Oct-2-enoyl-[acp] + H2O (R04537, EC 4.2.1.59). Catalysed by 3-hydroxyacyl-[acyl-carrier protein] dehydratase / trans-2-decenoyl-[acyl-carrier protein] isomerase: fabA; 3-hydroxyacyl-[acyl-carrier-protein] dehydratase: fabZ.
12. trans-Oct-2-enoyl-[acp] <=> Octanoyl-[acp]. Octanoyl-[acp] + NAD+ <=> trans-Oct-2-enoyl-[acp] + NADH + H+ (R04958, EC 1.3.1.9). Catalysed by enoyl-[acyl-carrier protein] reductase I: fabI. Alternatively: Octanoyl-[acp] + NADP+ <=> trans-Oct-2-enoyl-[acp] + NADPH + H+ (R04959, EC 1.3.1.10). Catalysed by enoyl-[acyl-carrier protein] reductase I: fabI.
13. Octanoyl-[acp] + Malonyl-[acyl-carrier protein] => 3-Oxodecanoyl-[acp]. Octanoyl-[acp] + Malonyl-[acyl-carrier protein] <=> 3-Oxodecanoyl-[acp] + CO2 + Acyl-carrier protein (R04960, EC 2.3.1.41). Catalysed by 3-oxoacyl-[acyl-carrier-protein] synthase I: fabB.
14. 3-Oxodecanoyl-[acp] <=> (3R)-3-Hydroxydecanoyl-[acyl-carrier protein]. (3R)-3-Hydroxydecanoyl-[acyl-carrier protein] + NADP+ <=> 3-Oxodecanoyl-[acp] + NADPH (R04534, EC 1.1.1.100). Catalysed by 3-oxoacyl-[acyl-carrier protein] reductase: fabG.
15. (3R)-3-Hydroxydecanoyl-[acyl-carrier protein] <=> trans-Dec-2-enoyl-[acp]. (3R)-3-Hydroxydecanoyl-[acyl-carrier protein] <=> trans-Dec-2-enoyl-[acp] + H2O (R04535, EC 4.2.1.59). Catalysed by 3-hydroxyacyl-[acyl-carrier protein] dehydratase / trans-2-decenoyl-[acyl-carrier protein] isomerase: fabA; 3-hydroxyacyl-[acyl-carrier-protein] dehydratase: fabZ.
16. trans-Dec-2-enoyl-[acp] <=> Decanoyl-[acp]. Decanoyl-[acp] + NAD+ <=> trans-Dec-2-enoyl-[acp] + NADH + H+ (R04961, EC 1.3.1.9). Catalysed by enoyl-[acyl-carrier protein] reductase I: fabI. Alternatively: Decanoyl-[acp] + NADP+ <=> trans-Dec-2-enoyl-[acp] + NADPH + H+ (R04962, EC 1.3.1.10). Catalysed by enoyl-[acyl-carrier protein] reductase I: fabI.
17. Decanoyl-[acp] + Malonyl-[acyl-carrier protein] => 3-Oxododecanoyl-[acp]. Decanoyl-[acp] + Malonyl-[acyl-carrier protein] <=> 3-Oxododecanoyl-[acp] + CO2 + Acyl-carrier protein (R04963, EC 2.3.1.41). Catalysed by 3-oxoacyl-[acyl-carrier-protein] synthase I: fabB.
18. 3-Oxododecanoyl-[acp] <=> (3R)-3-Hydroxydodecanoyl-[acyl-carrier protein]. (3R)-3-Hydroxydodecanoyl-[acyl-carrier protein] + NADP+ <=> 3-Oxododecanoyl-[acp] + NADPH + H+ (R04964, EC 1.1.1.100). Catalysed by 3-oxoacyl-[acyl-carrier protein] reductase: fabG.
19. (3R)-3-Hydroxydodecanoyl-[acyl-carrier protein] <=> trans-Dodec-2-enoyl-[acp]. (3R)-3-Hydroxydodecanoyl-[acyl-carrier protein] <=> trans-Dodec-2-enoyl-[acp] + H2O (R04965, EC 4.2.1.59). Catalysed by 3-hydroxyacyl-[acyl-carrier protein] dehydratase / trans-2-decenoyl-[acyl-carrier protein] isomerase: fabA; 3-hydroxyacyl-[acyl-carrier-protein] dehydratase: fabZ.
20. trans-Dodec-2-enoyl-[acp] <=> Dodecanoyl-[acyl-carrier protein]. Dodecanoyl-[acyl-carrier protein] + NAD+ <=> trans-Dodec-2-enoyl-[acp] + NADH + H+ (R04724, EC 1.3.1.9). Catalysed by enoyl-[acyl-carrier protein] reductase I: fabI. Alternatively: Dodecanoyl-[acyl-carrier protein] + NADP+ <=> trans-Dodec-2-enoyl-[acp] + NADPH + H+ (R04725, EC 1.3.1.10). Catalysed by enoyl-[acyl-carrier protein] reductase I: fabI.
21. Dodecanoyl-[acyl-carrier protein] + Malonyl-[acyl-carrier protein] => 3-Oxotetradecanoyl-[acp]. Dodecanoyl-[acyl-carrier protein] + Malonyl-[acyl-carrier protein] <=> 3-Oxotetradecanoyl-[acp] + CO2 + Acyl-carrier protein (R04726, EC 2.3.1.41). Catalysed by 3-oxoacyl-[acyl-carrier-protein] synthase I: fabB.
22. 3-Oxotetradecanoyl-[acp] <=> (3R)-3-Hydroxytetradecanoyl-[acyl-carrier protein]. (3R)-3-Hydroxytetradecanoyl-[acyl-carrier protein] + NADP+ <=> 3-Oxotetradecanoyl-[acp] + NADPH + H+ (R04566, EC 1.1.1.100). Catalysed by 3-oxoacyl-[acyl-carrier protein] reductase: fabG.
23. (3R)-3-Hydroxytetradecanoyl-[acyl-carrier protein] <=> trans-Tetradec-2-enoyl-[acp]. (3R)-3-Hydroxytetradecanoyl-[acyl-carrier protein] <=> trans-Tetradec-2-enoyl-[acp] + H2O (R04568, EC 4.2.1.59). Catalysed by 3-hydroxyacyl-[acyl-carrier protein] dehydratase / trans-2-decenoyl-[acyl-carrier protein] isomerase: fabA; 3-hydroxyacyl-[acyl-carrier-protein] dehydratase: fabZ.
24. trans-Tetradec-2-enoyl-[acp] <=> Tetradecanoyl-[acp]. Tetradecanoyl-[acp] + NAD+ <=> trans-Tetradec-2-enoyl-[acp] + NADH + H+ (R04966, EC 1.3.1.9). Catalysed by enoyl-[acyl-carrier protein] reductase I: fabI. Alternatively: Tetradecanoyl-[acp] + NADP+ <=> trans-Tetradec-2-enoyl-[acp] + NADPH + H+ (R04967, EC 1.3.1.10). Catalysed by enoyl-[acyl-carrier protein] reductase I: fabI.
25. Tetradecanoyl-[acp] + Malonyl-[acyl-carrier protein] => 3-Oxohexadecanoyl-[acp]. Tetradecanoyl-[acp] + Malonyl-[acyl-carrier protein] <=> 3-Oxohexadecanoyl-[acp] + CO2 + Acyl-carrier protein (R04968, EC 2.3.1.41). Catalysed by 3-oxoacyl-[acyl-carrier-protein] synthase I: fabB.
26. 3-Oxohexadecanoyl-[acp] <=> (3R)-3-Hydroxypalmitoyl-[acyl-carrier protein]. (3R)-3-Hydroxypalmitoyl-[acyl-carrier protein] + NADP+ <=> 3-Oxohexadecanoyl-[acp] + NADPH + H+ (R04543, EC 1.1.1.100). Catalysed by 3-oxoacyl-[acyl-carrier protein] reductase: fabG.
27. (3R)-3-Hydroxypalmitoyl-[acyl-carrier protein] <=> trans-Hexadec-2-enoyl-[acp]. (3R)-3-Hydroxypalmitoyl-[acyl-carrier protein] <=> trans-Hexadec-2-enoyl-[acp] + H2O (R04544, EC 4.2.1.59). Catalysed by 3-hydroxyacyl-[acyl-carrier protein] dehydratase / trans-2-decenoyl-[acyl-carrier protein] isomerase: fabA; 3-hydroxyacyl-[acyl-carrier-protein] dehydratase: fabZ.
28. trans-Hexadec-2-enoyl-[acp] <=> Hexadecanoyl-[acp]. Hexadecanoyl-[acp] + NAD+ <=> trans-Hexadec-2-enoyl-[acp] + NADH + H+ (R04969, EC 1.3.1.9). Catalysed by enoyl-[acyl-carrier protein] reductase I: fabI. Alternatively: Hexadecanoyl-[acp] + NADP+ <=> trans-Hexadec-2-enoyl-[acp] + NADPH + H+ (R04970, EC 1.3.1.10). Catalysed by enoyl-[acyl-carrier protein] reductase I: fabI.

## Reaction sequence 2 (genes listed for only part of it)
1. Acetyl-CoA <=> Malonyl-CoA. ATP + Acetyl-CoA + HCO3- <=> ADP + Orthophosphate + Malonyl-CoA (R00742, EC 6.4.1.2). Catalysed by acetyl-CoA carboxylase, biotin carboxylase subunit: accC (NTHI1145); acetyl-CoA carboxylase carboxyl transferase subunit alpha: accA (NTHI0528); acetyl-CoA carboxylase carboxyl transferase subunit beta: accD (NTHI1904); acetyl-CoA carboxylase biotin carboxyl carrier protein: accB (NTHI1144).
2. Malonyl-CoA => Malonyl-[acyl-carrier protein]. Malonyl-CoA + Acyl-carrier protein <=> CoA + Malonyl-[acyl-carrier protein] (R01626, EC 2.3.1.39). Catalysed by [acyl-carrier-protein] S-malonyltransferase: fabD (NTHI0245).
3. From the substrate of step 1: Acetyl-CoA => Acetyl-[acyl-carrier protein]. Reaction R01624. No gene is listed for this step.
4. Acetyl-[acyl-carrier protein] + Malonyl-[acyl-carrier protein] => Acetoacetyl-[acp]. Reaction R04355 (fabB), as in step 1 of reaction sequence 1.
- Alternative to steps 3-4: Acetyl-CoA + Malonyl-[acyl-carrier protein] => Acetoacetyl-[acp]. Acetyl-CoA + Malonyl-[acyl-carrier protein] <=> Acetoacetyl-[acp] + CoA + CO2 (R10707, EC 2.3.1.180). Catalysed by 3-oxoacyl-[acyl-carrier-protein] synthase III: fabH (NTHI0247).

## Further reactions
- Hexadecanoic acid => Palmitoyl-CoA. ATP + Hexadecanoic acid + CoA <=> AMP + Palmitoyl-CoA + Diphosphate (R01280, EC 6.2.1.3). Catalysed by long-chain-fatty-acid---CoA ligase: NTHI0002, lcfA (NTHI0510).
- Acyl-[acyl-carrier protein] + Malonyl-[acyl-carrier protein] => 3-Oxoacyl-[acyl-carrier protein]. Acyl-[acyl-carrier protein] + Malonyl-[acyl-carrier protein] <=> 3-Oxoacyl-[acyl-carrier protein] + CO2 + Acyl-carrier protein (R02768, EC 2.3.1.41). Catalysed by 3-oxoacyl-[acyl-carrier-protein] synthase I: fabB.
- 3-Oxoacyl-[acyl-carrier protein] <=> (3R)-3-Hydroxyacyl-[acyl-carrier protein]. (3R)-3-Hydroxyacyl-[acyl-carrier protein] + NADP+ <=> 3-Oxoacyl-[acyl-carrier protein] + NADPH + H+ (R02767, EC 1.1.1.100). Catalysed by 3-oxoacyl-[acyl-carrier protein] reductase: fabG.
- (3R)-3-Hydroxyacyl-[acyl-carrier protein] <=> trans-2,3-Dehydroacyl-[acyl-carrier protein]. (3R)-3-Hydroxyacyl-[acyl-carrier protein] <=> trans-2,3-Dehydroacyl-[acyl-carrier protein] + H2O (R10208, EC 4.2.1.59). Catalysed by 3-hydroxyacyl-[acyl-carrier protein] dehydratase / trans-2-decenoyl-[acyl-carrier protein] isomerase: fabA; 3-hydroxyacyl-[acyl-carrier-protein] dehydratase: fabZ.
- trans-2,3-Dehydroacyl-[acyl-carrier protein] <=> Acyl-[acyl-carrier protein]. Acyl-[acyl-carrier protein] + NAD+ <=> trans-2,3-Dehydroacyl-[acyl-carrier protein] + NADH + H+ (R01403, EC 1.3.1.9). Catalysed by enoyl-[acyl-carrier protein] reductase I: fabI.
- trans-2,3-Dehydroacyl-[acyl-carrier protein] <=> Acyl-[acyl-carrier protein]. Acyl-[acyl-carrier protein] + NADP+ <=> trans-2,3-Dehydroacyl-[acyl-carrier protein] + NADPH + H+ (R01404, EC 1.3.1.10). Catalysed by enoyl-[acyl-carrier protein] reductase I: fabI.
- Hexadecanoyl-[acp] + Malonyl-[acyl-carrier protein] => 3-Oxostearoyl-[acp]. Hexadecanoyl-[acp] + Malonyl-[acyl-carrier protein] <=> 3-Oxostearoyl-[acp] + Acyl-carrier protein + CO2 (R07762, EC 2.3.1.41). Catalysed by 3-oxoacyl-[acyl-carrier-protein] synthase I: fabB.
- 3-Oxostearoyl-[acp] <=> (3R)-3-Hydroxyoctadecanoyl-[acyl-carrier protein]. 3-Oxostearoyl-[acp] + NADPH + H+ <=> (3R)-3-Hydroxyoctadecanoyl-[acyl-carrier protein] + NADP+ (R07763, EC 1.1.1.100). Catalysed by 3-oxoacyl-[acyl-carrier protein] reductase: fabG.
- (3R)-3-Hydroxyoctadecanoyl-[acyl-carrier protein] <=> (2E)-Octadecenoyl-[acp]. (3R)-3-Hydroxyoctadecanoyl-[acyl-carrier protein] <=> (2E)-Octadecenoyl-[acp] + H2O (R07764, EC 2.3.1.-, 4.2.1.-). Catalysed by 3-hydroxyacyl-[acyl-carrier-protein] dehydratase: fabZ.
- (2E)-Octadecenoyl-[acp] <=> Octadecanoyl-[acyl-carrier protein]. (2E)-Octadecenoyl-[acp] + NADH + H+ <=> Octadecanoyl-[acyl-carrier protein] + NAD+ (R07765, EC 1.3.1.9). Catalysed by enoyl-[acyl-carrier protein] reductase I: fabI.
- trans-Dec-2-enoyl-[acp] <=> cis-Dec-3-enoyl-[acp] (R07639, EC 5.3.3.14). Catalysed by 3-hydroxyacyl-[acyl-carrier protein] dehydratase / trans-2-decenoyl-[acyl-carrier protein] isomerase: fabA.
- Long-chain fatty acid => Long-chain acyl-CoA. ATP + Long-chain fatty acid + CoA <=> AMP + Diphosphate + Long-chain acyl-CoA (R00390, EC 6.2.1.3). Catalysed by long-chain-fatty-acid---CoA ligase: NTHI0002, lcfA.

## Other genes on the map
- acpP (NTHI0243): acyl carrier protein [K02078]

## Compounds on the reference map, across all species
Acetyl-CoA; Malonyl-CoA; Palmitoyl-CoA; Acyl-[acyl-carrier protein]; Acyl-carrier protein; Hexadecanoic acid; Malonate; Long-chain fatty acid; 3-Oxoacyl-[acyl-carrier protein]; trans-2,3-Dehydroacyl-[acyl-carrier protein]; (9Z)-Octadecenoic acid; Oleoyl-[acyl-carrier protein]; Malonyl-[acyl-carrier protein]; (3R)-3-Hydroxyacyl-[acyl-carrier protein]; Octadecanoic acid; Decanoic acid; Dodecanoic acid; Long-chain acyl-CoA; Acetyl-[acyl-carrier protein]; Octadecanoyl-[acyl-carrier protein]; cis-Dec-3-enoyl-[acp]; But-2-enoyl-[acyl-carrier protein]; (3R)-3-Hydroxybutanoyl-[acyl-carrier protein]; (3R)-3-Hydroxydecanoyl-[acyl-carrier protein]; (3R)-3-Hydroxyoctanoyl-[acyl-carrier protein]; (3R)-3-Hydroxypalmitoyl-[acyl-carrier protein]; (3R)-3-Hydroxytetradecanoyl-[acyl-carrier protein]; Dodecanoyl-[acyl-carrier protein]; Acetoacetyl-[acp]; Butyryl-[acp]; 3-Oxohexanoyl-[acp]; (3R)-3-Hydroxyhexanoyl-[acyl-carrier protein]; trans-Hex-2-enoyl-[acp]; Hexanoyl-[acp]; 3-Oxooctanoyl-[acp]; trans-Oct-2-enoyl-[acp]; Octanoyl-[acp]; 3-Oxodecanoyl-[acp]; trans-Dec-2-enoyl-[acp]; Decanoyl-[acp]; 3-Oxododecanoyl-[acp]; (3R)-3-Hydroxydodecanoyl-[acyl-carrier protein]; trans-Dodec-2-enoyl-[acp]; 3-Oxotetradecanoyl-[acp]; trans-Tetradec-2-enoyl-[acp]; Tetradecanoyl-[acp]; 3-Oxohexadecanoyl-[acp]; trans-Hexadec-2-enoyl-[acp]; Hexadecanoyl-[acp]; Octanoic acid; Tetradecanoic acid; (9Z)-Hexadecenoic acid; 3-Oxostearoyl-[acp]; (3R)-3-Hydroxyoctadecanoyl-[acyl-carrier protein]; (2E)-Octadecenoyl-[acp]; Hexadecenoyl-[acyl-carrier protein]; Long-chain acyl-[acyl-carrier protein]; n-7 Unsaturated acyl-[acyl-carrier protein]

The pathway described above: Fatty acid biosynthesis - Haemophilus influenzae 86-028NP (nontypeable)
KEGG pathway hit00061
Class: Metabolism > Lipid metabolism

## Modules complete in this genome
- beta-Oxidation, acyl-CoA synthesis (M00086)
- Fatty acid biosynthesis, initiation (M00082)
- Fatty acid biosynthesis, elongation (M00083)

## Related pathways
- Citrate cycle (TCA cycle); Fatty acid degradation; Glycerolipid metabolism; Glycerophospholipid metabolism; Pyruvate metabolism; Lipoic acid metabolism
